One subsystem of Path2Models BMID000000141147, a genome-scale metabolic model of Mycoplasma haemofelis (strain Langford 1): 19 reactions and 19 genes.
The model assigns no subsystems; reactions are grouped by the KEGG pathway of their KEGG reaction, so a group may be only a fragment of its pathway. Arrows are two-way because the pipeline did not curate directions.

- UDP + ADP <-> ATP + UMP(2-) in the intracellular. ATP:UMP phosphotransferase (EC 2.7.4.14, 2.7.4.22, 2.7.4.25, 2.7.4.4), encoded by HF1_01320 or HF1_00560.
- uracil + 5-phosphoribosyl diphosphate <-> diphosphate(3-) + UMP(2-) in the intracellular. UMP:diphosphate phospho-alpha-D-ribosyltransferase (EC 2.4.2.9), encoded by HF1_15340.
- diphosphate(3-) + A 3'-phosphopolynucleotide <-> UTP (3-) + A 3'-phosphopolynucleotide in the intracellular. UTP:RNA uridylyltransferase (EC 2.7.7.48, 2.7.7.52, 2.7.7.6), encoded by HF1_00950 or HF1_14360 or HF1_14700 or HF1_14710.
- A 3'-phosphopolynucleotide + CTP(3-) <-> diphosphate(3-) + A 3'-phosphopolynucleotide in the intracellular. CTP:RNA cytidylyltransferase (DNA-directed) (EC 2.7.7.48, 2.7.7.6), encoded by HF1_00950 or HF1_14360 or HF1_14700 or HF1_14710.
- diphosphate(3-) + DNA <-> dCTP(3-) + DNA in the intracellular. Deoxycytidine triphosphate:DNA deoxynucleotidyltransferase (DNA-directed) (EC 2.7.7.7), encoded by HF1_00020 or HF1_00680 or HF1_00710 or HF1_00720 or HF1_01360.
- diphosphate(3-) + DNA <-> dTTP(3-) + DNA in the intracellular. deoxythymidine triphosphate:DNA deoxynucleotidyltransferase (DNA-directed) (EC 2.7.7.7), encoded by HF1_00020 or HF1_00680 or HF1_00710 or HF1_00720 or HF1_01360.
- 2 H(+) + CTP(3-) + ADP + phosphate <-> UTP (3-) + NH4(+) + ATP in the intracellular. UTP:ammonia ligase (ADP-forming) (EC 6.3.4.2), encoded by HF1_14230.
- 2 H(+) + CTP(3-) + ADP + L-glutamate + phosphate <-> UTP (3-) + H2O + ATP + L-glutamine zwitterion in the intracellular. UTP:L-glutamine amido-ligase (ADP-forming) (EC 6.3.4.2), encoded by HF1_14230.
- CDP + ADP <-> ATP + CMP in the intracellular. ATP:CMP phosphotransferase (EC 2.7.4.14, 2.7.4.25, 2.7.4.3), encoded by HF1_00560.
- dTDP + ADP <-> dTMP + ATP in the intracellular. ATP:dTMP phosphotransferase (EC 2.7.4.12, 2.7.4.9), encoded by HF1_00270.
- H(+) + dTMP + ADP <-> ATP + thymidine in the intracellular. ATP:thymidine 5'-phosphotransferase (EC 2.7.1.21), encoded by HF1_15280.
- thioredoxin + UDP <-> thioredoxin disulfide + H2O + dUDP in the intracellular. 2'-Deoxyuridine 5'-diphosphate:oxidized-thioredoxin 2'-oxidoreductase (EC 1.17.4.1), encoded by HF1_00780 or HF1_00800.
- dUDP + ADP <-> dUMP + ATP in the intracellular. ATP:dUMP phosphotransferase (EC 2.7.4.14, 2.7.4.22, 2.7.4.25, 2.7.4.4, 2.7.4.9, 2.7.4.-), encoded by HF1_00270.
- H(+) + dUMP + ADP <-> ATP + 2'-deoxyuridine in the intracellular. ATP:deoxyuridine 5'-phosphotransferase (EC 2.7.1.21, 2.7.1.76), encoded by HF1_15280.
- 2'-deoxyuridine + phosphate <-> uracil + 2-deoxy-alpha-D-ribose 1-phosphate(2-) in the intracellular. deoxyuridine:orthophosphate 2-deoxy-D-ribosyltransferase (EC 2.4.2.1, 2.4.2.2, 2.4.2.23, 2.4.2.4), encoded by HF1_02250.
- H(+) + thioredoxin disulfide + NADPH <-> thioredoxin + NADP(+) in the intracellular. NADPH:oxidized-thioredoxin oxidoreductase (EC 1.6.4.5, 1.8.1.9), encoded by HF1_00510.
- thioredoxin + CDP <-> thioredoxin disulfide + H2O + dCDP in the intracellular. 2'-Deoxycytidine diphosphate:oxidized-thioredoxin 2'-oxidoreductase (EC 1.17.4.1), encoded by HF1_00780 or HF1_00800.
- dCDP + ADP <-> dCMP(2-) + ATP in the intracellular. ATP:dCMP phosphotransferase (EC 2.7.4.14, 2.7.4.25, 2.7.4.-), encoded by HF1_00560.
- H2O + dCDP <-> H(+) + dCMP(2-) + phosphate in the intracellular. dCDP nucleotidohydrolase (EC 3.6.1.12, 3.6.1.15, 3.6.1.19, 3.6.1.6, 3.6.1.9), encoded by HF1_00560.

Genes: HF1_00780, HF1_00800, HF1_01320, HF1_00560, HF1_00950, HF1_14360, HF1_14700, HF1_14710, HF1_14230, HF1_15340, HF1_00510, HF1_00020, HF1_00680, HF1_00710, HF1_00720, HF1_01360, HF1_00270, HF1_15280, HF1_02250

Subsystem: Pyrimidine metabolism